Histidine metabolism in an organism or community that the file does not name
Subsystem of filled_rev_v2_KBase_model (marichards/methanococcus), a genome-scale metabolic model of an organism or community that the file does not name. It holds 10 reactions and 11 genes.
The model file names no subsystems; reactions are grouped by the subsystem or pathway that their identifiers have in BiGG, VMH, KEGG or MetaCyc, so a group may be only a fragment of its pathway.

- L-histidinol-phosphate + 2-Oxoglutarate <-> L-Glutamate + imidazole acetol-phosphate in the cytosol_0. 5-Amino-2-oxopentanoate:2-oxoglutarate aminotransferase (EC 2.6.1.9), encoded by (kb|g.575.peg.1216) and (kb|g.575.peg.1527).
- PRPP + ATP -> Phosphoribosyl-ATP + PPi in the cytosol_0. 1-(5-Phospho-D-ribosyl)-ATP:pyrophosphate phosphoribosyl-transferase (EC 2.4.2.17), encoded by kb|g.575.peg.947.
- H2O + Phosphoribosyl-ATP -> Phosphoribosyl-AMP + PPi in the cytosol_0. Phosphoribosyl-ATP pyrophosphohydrolase (EC 3.6.1.31), encoded by (kb|g.575.peg.280) and (kb|g.575.peg.51).
- H2O + Phosphoribosyl-AMP <-> phosphoribosylformiminoaicar-phosphate in the cytosol_0. 1-(5-phospho-D-ribosyl)-AMP 1,6-hydrolase (EC 3.5.4.19), encoded by (kb|g.575.peg.280) and (kb|g.575.peg.51).
- phosphoribosylformiminoaicar-phosphate <-> phosphoribulosylformimino-AICAR-phosphate in the cytosol_0. N-(5'-Phospho-D-ribosylformimino)-5-amino-1- (EC 5.3.1.16), encoded by kb|g.575.peg.417.
- L-Glutamine + phosphoribulosylformimino-AICAR-phosphate -> L-Glutamate + D-erythro-imidazol-glycerol-phosphate + AICAR + H+ in the cytosol_0. Imidazole-glycerol-3-phosphate synthase (EC 2.4.2.-, 4.1.3.-, 4.3.2.10), encoded by (kb|g.575.peg.256 or kb|g.575.peg.1082) and (kb|g.575.peg.1083).
- D-erythro-imidazol-glycerol-phosphate -> imidazole acetol-phosphate + H2O in the cytosol_0. D-erythro-1-(Imidazol-4-yl)glycerol 3-phosphate hydro-lyase (EC 4.2.1.19), encoded by kb|g.575.peg.548.
- L-histidinol-phosphate + H2O -> L-Histidinol + H+ + Phosphate in the cytosol_0. L-Histidinol-phosphate phosphohydrolase (EC 3.1.3.15), encoded by kb|g.575.peg.548.
- NAD + L-Histidinol <-> NADH + L-Histidinal + H+ in the cytosol_0. L-Histidinol:NAD+ oxidoreductase (EC 1.1.1.23), encoded by kb|g.575.peg.968.
- NAD + H2O + L-Histidinal -> NADH + 2 H+ + L-Histidine in the cytosol_0. L-Histidinal:NAD+ oxidoreductase (EC 1.1.1.23), encoded by kb|g.575.peg.968.